Beta-alanine metabolism in Bacteroides vulgatus CL09T03C04
Subsystem of AGORA2 Bacteroides vulgatus CL09T03C04, a genome-scale metabolic model of Bacteroides vulgatus CL09T03C04, version 2.01. It holds 9 reactions and 21 genes.

1. 2,2-iminodipropanoate:NAD+ oxidoreductase (L-alanine-forming)
   Alanopine + Water + Nicotinamide adenine dinucleotide <=> L-alanine + proton + Nicotinamide adenine dinucleotide - reduced + Pyruvate  (cytosol)
   Genes: WP_005846514.1 or WP_005849157.1

2. 2,3-diaminopropanoate ammonia-lyase
   2,3-diaminopropionate + Water <=> 2 Ammonium + Pyruvate  (cytosol)
   Genes: WP_005841490.1

3. N-(D-1-carboxyethyl)-beta-alanine:NAD+ oxidoreductase(beta-alanine-forming)
   beta-Alanopine + Water + Nicotinamide adenine dinucleotide <=> beta-alanine + proton + Nicotinamide adenine dinucleotide - reduced + Pyruvate  (cytosol)
   Genes: WP_005848899.1 or HMPREF1058_RS14275 or WP_005851085.1

4. N-Acetyl-beta-alanine amidohydrolase
   Water + N-Acetyl-beta-alanine <=> Acetate + beta-alanine  (cytosol)
   Genes: HMPREF1058_RS07370 or WP_005851163.1 or WP_005840408.1 or HMPREF1058_RS07745

5. Aminobutyraldehyde Dehydrogenase, EC 1.2.1.-, 1.2.1.19, 1.2.1.3
   4-Aminobutanal + Water + Nicotinamide adenine dinucleotide => 4-Aminobutanoate + 2 proton + Nicotinamide adenine dinucleotide - reduced  (cytosol)
   Genes: WP_005849187.1 or (WP_005853694.1 or HMPREF1058_RS00210) or HMPREF1058_RS13490

6. 4-Aminobutyraldehyde:nad[c]+ oxidoreductase, EC 1.2.1.3
   4-Aminobutanal + Water + Nicotinamide adenine dinucleotide phosphate <=> 4-Aminobutanoate + 2 proton + Nicotinamide adenine dinucleotide phosphate - reduced  (cytosol)
   Genes: WP_005849187.1

7. Aspartate 1-Decarboxylase, EC 4.1.1.11, 4.1.1.15
   L-aspartate + proton => beta-alanine + Carbon dioxide  (cytosol)
   Genes: (HMPREF1058_RS18265 or WP_005843461.1) or (HMPREF1058_RS06370 or WP_005851600.1) or WP_005838815.1

8. beta-Alanyl-CoA cmmonia-lyase
   beta-Alanyl-CoA <=> proton + Ammonium + acryloyl-CoA(4-)  (cytosol)
   Genes: HMPREF1058_RS09585 or WP_005844516.1

9. Beta-Aminopropion Aldehyde:NAD+ Oxidoreductase
   beta-Aminopropion aldehyde + Water + Nicotinamide adenine dinucleotide => beta-alanine + 2 proton + Nicotinamide adenine dinucleotide - reduced  (cytosol)
   Genes: WP_005849187.1 or HMPREF1058_RS13490